Starch and sucrose metabolism in an organism or community that the file does not name
Subsystem of S85_minglc_871_04-11-2021 (andreas-wagner-uzh/community-assembly-2022), a genome-scale metabolic model of an organism or community that the file does not name. It holds 3 reactions.
The model file names no subsystems; reactions are grouped by the subsystem or pathway that their identifiers have in BiGG, VMH, KEGG or MetaCyc, so a group may be only a fragment of its pathway.

- H2O + Maltose → 2 ALPHA-D-GLUCOSE in the cytosol. alpha-D-Glucoside glucohydrolase, no gene assigned.
- H2O + CELB → 2 D-Glucose in the cytosol. 1,4-beta-D-Glucan glucohydrolase, no gene assigned.
- H2O + CELB → 2 beta-D-Glucose in the cytosol. beta-D-Glucoside glucohydrolase, no gene assigned.